unknown_taxon_SEED_model (freiburgermsu/CommScores): Reactions with no subsystem (part 4 of 4)
Organism: an organism or community that the file does not name
398 reactions and 561 genes.

290. FMNH2-dependent monooxygenase (butanesulfonate) (rxn08470_c0), EC 1.14.14.5
   O2 + FMNH2 + butanesulfonate -> H2O + FMN + H+ + Sulfite + Butanal  (cytosol)
   Genes: CF_S4_assembly.RAST.CDS.1666 or CF_S4_assembly.RAST.CDS.1666_mRNA

291. 1-Deoxy-D-xylulose kinase (rxn08380_c0), EC 2.7.1.-
   ATP + 1-Deoxy-D-xylulose -> ADP + H+ + 1-deoxy-D-xylulose5-phosphate  (cytosol)
   Genes: CF_S4_assembly.RAST.CDS.2018 or CF_S4_assembly.RAST.CDS.2018_mRNA or CF_S4_assembly.RAST.CDS.2716 or CF_S4_assembly.RAST.CDS.2716_mRNA

292. 3-Phospho-D-glyceroyl phosphate phosphohydrolase (rxn01103_c0), EC 3.6.1.7
   H2O + 1,3-Bisphospho-D-glycerate -> Phosphate + H+ + 3-Phosphoglycerate  (cytosol)
   Genes: CF_S4_assembly.RAST.CDS.1637 or CF_S4_assembly.RAST.CDS.1637_mRNA or CF_S4_assembly.RAST.CDS.3795

293. Arbutin 6-phosphate glucohydrolase (rxn08025_c0), EC 3.2.1.86
   H2O + Arbutin-6P <-> D-glucose-6-phosphate + Quinol  (cytosol)
   Genes: CF_S4_assembly.RAST.CDS.1124 or CF_S4_assembly.RAST.CDS.1124_mRNA or CF_S4_assembly.RAST.CDS.1573 or CF_S4_assembly.RAST.CDS.1573_mRNA or CF_S4_assembly.RAST.CDS.1820 or CF_S4_assembly.RAST.CDS.1820_mRNA or CF_S4_assembly.RAST.CDS.2689 or CF_S4_assembly.RAST.CDS.2689_mRNA or CF_S4_assembly.RAST.CDS.2745 or CF_S4_assembly.RAST.CDS.2745_mRNA or CF_S4_assembly.RAST.CDS.3538 or CF_S4_assembly.RAST.CDS.3538_mRNA or CF_S4_assembly.RAST.CDS.3786 or CF_S4_assembly.RAST.CDS.3786_mRNA or CF_S4_assembly.RAST.CDS.3927 or CF_S4_assembly.RAST.CDS.3927_mRNA or CF_S4_assembly.RAST.CDS.784 or CF_S4_assembly.RAST.CDS.784_mRNA

294. 13-methyl-3-hydroxy-tetra-decanoyl-ACP hydro-lyase (rxn05402_c0), EC 4.2.1.0
   13-methyl-3-hydroxy-tetra-decanoyl-ACP <-> H2O + 13-methyl-trans-tetra-dec-2-enoyl-ACP  (cytosol)
   Genes: CF_S4_assembly.RAST.CDS.1654

295. 13-methyl-trans-tetra-dec-2-enoyl-ACP:NAD+ oxidoreductase (A-specific) (rxn05443_c0), EC 1.3.1.0
   NADH + H+ + 13-methyl-trans-tetra-dec-2-enoyl-ACP -> NAD + 13-methyl-tetra-decanoyl-ACP  (cytosol)
   Genes: CF_S4_assembly.RAST.CDS.4231 or CF_S4_assembly.RAST.CDS.4231_mRNA

296. 6 phospho beta glucosidase (rxn09992_c0)
   H2O + Salicin-6P -> D-glucose-6-phosphate + Saligenin  (cytosol)
   Genes: CF_S4_assembly.RAST.CDS.1124 or CF_S4_assembly.RAST.CDS.1124_mRNA or CF_S4_assembly.RAST.CDS.1573 or CF_S4_assembly.RAST.CDS.1573_mRNA or CF_S4_assembly.RAST.CDS.1820 or CF_S4_assembly.RAST.CDS.1820_mRNA or CF_S4_assembly.RAST.CDS.2689 or CF_S4_assembly.RAST.CDS.2689_mRNA or CF_S4_assembly.RAST.CDS.2745 or CF_S4_assembly.RAST.CDS.2745_mRNA or CF_S4_assembly.RAST.CDS.3538 or CF_S4_assembly.RAST.CDS.3538_mRNA or CF_S4_assembly.RAST.CDS.3786 or CF_S4_assembly.RAST.CDS.3786_mRNA or CF_S4_assembly.RAST.CDS.3927 or CF_S4_assembly.RAST.CDS.3927_mRNA or CF_S4_assembly.RAST.CDS.784 or CF_S4_assembly.RAST.CDS.784_mRNA

297. isoheptadecanoyl-Diacylglycerol kinase (rxn10253_c0), EC 2.7.1.107
   ATP + 1,2-Diisoheptadecanoyl-sn-glycerol <-> ADP + 1,2-diisoheptadecanoyl-sn-glycerol 3-phosphate  (cytosol)
   Genes: CF_S4_assembly.RAST.CDS.3654 or CF_S4_assembly.RAST.CDS.3654_mRNA

298. isoheptadecanoyl-phosphatidate cytidylyltransferase (rxn10220_c0), EC 2.7.7.41
   CTP + 1,2-diisoheptadecanoyl-sn-glycerol 3-phosphate -> PPi + H+ + CDP-1,2-diisoheptadecanoylglycerol  (cytosol)
   Genes: CF_S4_assembly.RAST.CDS.2257 or CF_S4_assembly.RAST.CDS.2257_mRNA

299. 3-hydroxyacyl-[acyl-carrier-protein] dehydratase (n-C18:0) (rxn07979_c0), EC 4.2.1.61
   R-3-Hydroxyoctadecanoyl-acyl-carrierprotein- <-> H2O + trans-octadec-2-enoyl-[acyl-carrier protein]  (cytosol)
   Genes: CF_S4_assembly.RAST.CDS.2252 or CF_S4_assembly.RAST.CDS.2252_mRNA

300. enoyl-[acyl-carrier-protein] reductase (NADH) (n-C18:0) (rxn08396_c0), EC 1.3.1.9
   NADH + H+ + trans-octadec-2-enoyl-[acyl-carrier protein] <-> NAD + Octadecanoyl-ACP  (cytosol)
   Genes: CF_S4_assembly.RAST.CDS.4231 or CF_S4_assembly.RAST.CDS.4231_mRNA

301. citrate oxaloacetate lyase forming acetate from the pro S carboxymethyl group of citrate (rxn00265_c0), EC 4.1.3.6
   Citrate -> Acetate + Oxaloacetate  (cytosol)
   Genes: ((CF_S4_assembly.RAST.CDS.1415 or CF_S4_assembly.RAST.CDS.1415_mRNA) and (CF_S4_assembly.RAST.CDS.1414 or CF_S4_assembly.RAST.CDS.1414_mRNA) and (CF_S4_assembly.RAST.CDS.1416 or CF_S4_assembly.RAST.CDS.1416_mRNA)) or CF_S4_assembly.RAST.CDS.1416

302. 10-methyl-3-hydroxy-dodecanoyl-ACP hydro-lyase (rxn05373_c0), EC 4.2.1.0
   10-methyl-3-hydroxy-dodecanoyl-ACP <-> H2O + 10-methyl-trans-dodec-2-enoyl-ACP  (cytosol)
   Genes: CF_S4_assembly.RAST.CDS.1654 or (CF_S4_assembly.RAST.CDS.2252 or CF_S4_assembly.RAST.CDS.2252_mRNA)

303. 10-methyl-trans-dodec-2-enoyl-ACP:NAD+ oxidoreductase (A-specific) (rxn05436_c0), EC 1.3.1.0
   NADH + H+ + 10-methyl-trans-dodec-2-enoyl-ACP -> NAD + 10-methyl-dodecanoyl-ACP  (cytosol)
   Genes: CF_S4_assembly.RAST.CDS.4231 or CF_S4_assembly.RAST.CDS.4231_mRNA

304. 3-Oxooctodecanoyl-ACP:malonyl-[acyl-carrier-protein] C-acyltransferase (decarboxylating) (rxn05460_c0), EC 2.3.1.0
   hexadecanoyl-acp + Malonyl-acyl-carrierprotein- -> CO2 + ACP + 3-Oxooctodecanoyl-ACP  (cytosol)
   Genes: (CF_S4_assembly.RAST.CDS.49 or CF_S4_assembly.RAST.CDS.49_mRNA) or (CF_S4_assembly.RAST.CDS.1472 or CF_S4_assembly.RAST.CDS.1472_mRNA) or CF_S4_assembly.RAST.CDS.2100 or CF_S4_assembly.RAST.CDS.2112

305. 3-Hydroxyoctodecanoyl-ACP:NADP+ oxidoreductase (rxn05461_c0), EC 1.1.1.0
   NADPH + H+ + 3-Oxooctodecanoyl-ACP <-> NADP + 3-Hydroxyoctodecanoyl-ACP  (cytosol)
   Genes: CF_S4_assembly.RAST.CDS.1474

306. trans-Octodec-2-enoyl-ACP hydro-lyase (rxn05462_c0), EC 4.2.1.0
   3-Hydroxyoctodecanoyl-ACP <-> H2O + trans-Octodec-2-enoyl-ACP  (cytosol)
   Genes: CF_S4_assembly.RAST.CDS.2252 or CF_S4_assembly.RAST.CDS.2252_mRNA

307. trans-Octodec-2-enoyl-ACP:NAD+ oxidoreductase (A-specific) (rxn05464_c0), EC 1.3.1.0
   NADH + H+ + trans-Octodec-2-enoyl-ACP -> NAD + Octodecanoyl-ACP  (cytosol)
   Genes: CF_S4_assembly.RAST.CDS.4231 or CF_S4_assembly.RAST.CDS.4231_mRNA

308. stearyl-ACP:[acyl-carrier-protein] transferase (rxn05459_c0), EC 2.3.1.3
   CoA + H+ + Octodecanoyl-ACP -> strcoa + ACP  (cytosol)
   Genes: unknown gene

309. isopentadecanoyl-lipoteichoic acid synthesis (n=24), linked, N-acetylglucosamine substituted (rxn10313_c0), EC 2.7.8.-
   24 UDP-N-acetylglucosamine + Isopentadecanoyllipoteichoic acid (n=24), linked, unsubstituted <-> 24 UDP + Isopentadecanoyllipoteichoic acid (n=24), linked, N-acetyl-D-glucosamine  (cytosol)
   Genes: CF_S4_assembly.RAST.CDS.3965 or CF_S4_assembly.RAST.CDS.3965_mRNA

310. nitric oxide, NAD(P)H2:oxygen oxidoreductase (rxn03990_c0), EC 1.14.12.17
   NADH + 2 O2 + 2 NO -> NAD + H+ + 2 Nitrate  (cytosol)
   Genes: CF_S4_assembly.RAST.CDS.4205

311. anteisopentadecanoyl-Diacylglycerol kinase (rxn10257_c0), EC 2.7.1.107
   ATP + 1,2-Dianteisopentadecanoyl-sn-glycerol <-> ADP + 1,2-dianteisopentadecanoyl-sn-glycerol 3-phosphate  (cytosol)
   Genes: CF_S4_assembly.RAST.CDS.3654 or CF_S4_assembly.RAST.CDS.3654_mRNA

312. anteisopentadecanoyl-phosphatidate cytidylyltransferase (rxn10224_c0), EC 2.7.7.41
   CTP + 1,2-dianteisopentadecanoyl-sn-glycerol 3-phosphate -> PPi + H+ + CDP-1,2-dianteisopentadecanoylglycerol  (cytosol)
   Genes: CF_S4_assembly.RAST.CDS.2257 or CF_S4_assembly.RAST.CDS.2257_mRNA

313. FMN-dependent monooxygenase (taurine) (rxn05737_c0), EC 1.14.14.5
   O2 + Taurine + FMNH2 -> H2O + FMN + H+ + Sulfite + Aminoacetaldehyde  (cytosol)
   Genes: CF_S4_assembly.RAST.CDS.1666 or CF_S4_assembly.RAST.CDS.1666_mRNA

314. aldehyde dehydrogenase (aminoacetaldehyde, NAD) (rxn05735_c0)
   H2O + NAD + Aminoacetaldehyde -> NADH + Glycine + 2 H+  (cytosol)
   Genes: CF_S4_assembly.RAST.CDS.1997 or CF_S4_assembly.RAST.CDS.1997_mRNA or CF_S4_assembly.RAST.CDS.2609 or CF_S4_assembly.RAST.CDS.2609_mRNA

315. D-galactose 1-phosphatase (rxn08571_c0), EC 3.1.3.10, 3.1.3.94
   H2O + D-Galactose 1-phosphate -> Phosphate + Galactose  (cytosol)
   Genes: CF_S4_assembly.RAST.CDS.1589 or CF_S4_assembly.RAST.CDS.1589_mRNA

316. 9-methyl-3-hydroxy-decanoyl-ACP hydro-lyase (rxn05394_c0), EC 4.2.1.0
   9-methyl-3-hydroxy-decanoyl-ACP <-> H2O + 9-methyl-trans-dec-2-enoyl-ACP  (cytosol)
   Genes: CF_S4_assembly.RAST.CDS.1654

317. 9-methyl-trans-dec-2-enoyl-ACP:NAD+ oxidoreductase (A-specific) (rxn05441_c0), EC 1.3.1.0
   NADH + H+ + 9-methyl-trans-dec-2-enoyl-ACP -> NAD + 9-methyl-decanoyl-ACP  (cytosol)
   Genes: CF_S4_assembly.RAST.CDS.4231 or CF_S4_assembly.RAST.CDS.4231_mRNA

318. DNA synthesis (rxn05294_c0)
   0.516638 dATP + 0.516638 dGTP + 0.516638 dCTP + 0.516638 TTP -> DNA + 2.06655 PPi  (cytosol)
   Genes: (CF_S4_assembly.RAST.CDS.2541 or CF_S4_assembly.RAST.CDS.2541_mRNA) and (CF_S4_assembly.RAST.CDS.3332 or CF_S4_assembly.RAST.CDS.3332_mRNA) and (CF_S4_assembly.RAST.CDS.4404 or CF_S4_assembly.RAST.CDS.4404_mRNA) and (CF_S4_assembly.RAST.CDS.1443 or CF_S4_assembly.RAST.CDS.1443_mRNA) and (CF_S4_assembly.RAST.CDS.1189 or CF_S4_assembly.RAST.CDS.1189_mRNA) and (CF_S4_assembly.RAST.CDS.144 or CF_S4_assembly.RAST.CDS.144_mRNA) and (CF_S4_assembly.RAST.CDS.1468 or CF_S4_assembly.RAST.CDS.1468_mRNA) and (CF_S4_assembly.RAST.CDS.4428 or CF_S4_assembly.RAST.CDS.4428_mRNA) and (CF_S4_assembly.RAST.CDS.2248 or CF_S4_assembly.RAST.CDS.2248_mRNA) and (CF_S4_assembly.RAST.CDS.2451 or CF_S4_assembly.RAST.CDS.2451_mRNA) and (CF_S4_assembly.RAST.CDS.4402 or CF_S4_assembly.RAST.CDS.4402_mRNA) and (CF_S4_assembly.RAST.CDS.3554 or CF_S4_assembly.RAST.CDS.3554_mRNA) and (CF_S4_assembly.RAST.CDS.4401 or CF_S4_assembly.RAST.CDS.4401_mRNA) and (CF_S4_assembly.RAST.CDS.4151 or CF_S4_assembly.RAST.CDS.4151_mRNA) and (CF_S4_assembly.RAST.CDS.3188 or CF_S4_assembly.RAST.CDS.3188_mRNA) and (CF_S4_assembly.RAST.CDS.2372 or CF_S4_assembly.RAST.CDS.2372_mRNA) and (CF_S4_assembly.RAST.CDS.3638 or CF_S4_assembly.RAST.CDS.3638_mRNA)

319. Lysophospholipase L2 (2-acylglycerophosphoethanolamine, n-C14:1) (rxn08840_c0), EC 3.1.1.5
   H2O + 2-Acyl-sn-glycero-3-phosphoethanolamine tetradec-7-enoyl -> H+ + Glycerophosphoethanolamine + tetradecenoate  (cytosol)
   Genes: CF_S4_assembly.RAST.CDS.4000 or CF_S4_assembly.RAST.CDS.4000_mRNA

320. ATP:5-dehydro-2-deoxy-D-gluconate 6-phosphotransferase (rxn03932_c0)
   ATP + DKH -> ADP + H+ + DKHP  (cytosol)
   Genes: (CF_S4_assembly.RAST.CDS.3937 or CF_S4_assembly.RAST.CDS.3937_mRNA) or CF_S4_assembly.RAST.CDS.3939

321. FACOAL140(ISO) (rxn05247_c0), EC 6.2.1.3
   ATP + CoA + fa1 -> PPi + AMP + fa1coa  (cytosol)
   Genes: CF_S4_assembly.RAST.CDS.4454 or CF_S4_assembly.RAST.CDS.4454_mRNA

322. murein D,D-endopeptidase (murein3px4p) (periplasm) (rxn08896_c0)
   H2O + two disacharide linked murein units, tripeptide crosslinked tetrapeptide (A2pm->D-ala) (middle of chain) <-> two linked disacharide tetrapeptide and tripeptide murein units (uncrosslinked, middle of chain)  (cytosol)
   Genes: CF_S4_assembly.RAST.CDS.213 or CF_S4_assembly.RAST.CDS.213_mRNA

323. malonate carboxy lyase biotin independentbiotin dependent (rxn12206_c0), EC 4.1.1.88, 4.1.1.89
   H+ + Malonate -> CO2 + Acetate  (cytosol)
   Genes: (CF_S4_assembly.RAST.CDS.847 or CF_S4_assembly.RAST.CDS.847_mRNA) and (CF_S4_assembly.RAST.CDS.846 or CF_S4_assembly.RAST.CDS.846_mRNA) and (CF_S4_assembly.RAST.CDS.848 or CF_S4_assembly.RAST.CDS.848_mRNA) and (CF_S4_assembly.RAST.CDS.850 or CF_S4_assembly.RAST.CDS.850_mRNA)

324. FMNH2-dependent monooxygenase (ethanesulfonate) (rxn08469_c0)
   O2 + FMNH2 + ethanesulfonate -> H2O + FMN + H+ + Acetaldehyde + Sulfite  (cytosol)
   Genes: CF_S4_assembly.RAST.CDS.1666 or CF_S4_assembly.RAST.CDS.1666_mRNA

325. nitric oxide, NADPH2:oxygen oxidoreductase (rxn03991_c0), EC 1.14.12.17
   NADPH + 2 O2 + 2 NO -> NADP + H+ + 2 Nitrate  (cytosol)
   Genes: CF_S4_assembly.RAST.CDS.4205

326. PPTT (rxn03892_c0), EC 2.5.1.-, 2.5.1.33
   Isopentenyldiphosphate + pendp -> PPi + H+ + all-trans-Hexaprenyl diphosphate  (cytosol)
   Genes: CF_S4_assembly.RAST.CDS.3005 or CF_S4_assembly.RAST.CDS.3005_mRNA

327. trans-hexaprenyltranstransferase (rxn03891_c0), EC 2.5.1.-, 2.5.1.30
   Isopentenyldiphosphate + all-trans-Hexaprenyl diphosphate -> PPi + H+ + all-trans-Heptaprenyl diphosphate  (cytosol)
   Genes: CF_S4_assembly.RAST.CDS.3005 or CF_S4_assembly.RAST.CDS.3005_mRNA

328. rxn12008 (rxn12008_c0), EC 2.5.1.-
   Isopentenyldiphosphate + all-trans-Heptaprenyl diphosphate -> PPi + H+ + Farnesylfarnesylgeraniol  (cytosol)
   Genes: CF_S4_assembly.RAST.CDS.3005 or CF_S4_assembly.RAST.CDS.3005_mRNA

329. 4-methyl-trans-pent-2-enoyl-ACP:NAD+ oxidoreductase (A-specific) (rxn05445_c0), EC 1.3.1.0
   NADH + H+ + 4-methyl-trans-pent-2-enoyl-ACP -> NAD + 4-methyl-pentanoyl-ACP  (cytosol)
   Genes: CF_S4_assembly.RAST.CDS.4231 or CF_S4_assembly.RAST.CDS.4231_mRNA

330. 12-methyl-trans-tridec-2-enoyl-ACP:NAD+ oxidoreductase (A-specific) (rxn05449_c0), EC 1.3.1.0
   NADH + H+ + 12-methyl-trans-tridec-2-enoyl-ACP -> NAD + 12-methyl-tridecanoyl-ACP  (cytosol)
   Genes: CF_S4_assembly.RAST.CDS.4231 or CF_S4_assembly.RAST.CDS.4231_mRNA

331. FACOAL170(ISO) (rxn05252_c0), EC 6.2.1.3
   ATP + CoA + fa11 -> PPi + AMP + fa11coa  (cytosol)
   Genes: CF_S4_assembly.RAST.CDS.4454 or CF_S4_assembly.RAST.CDS.4454_mRNA

332. Lysophospholipase L1 (2-acylglycerophosphoethanolamine, n-C18:0) (periplasm) (rxn08808_c0), EC 3.1.1.5
   H2O + H+ + L-2-Lysophosphatidylethanolamine -> Glycerophosphoethanolamine + ocdca  (cytosol)
   Genes: CF_S4_assembly.RAST.CDS.4000 or CF_S4_assembly.RAST.CDS.4000_mRNA

333. 4-methyl-3-hydroxy-hexanoyl-ACP hydro-lyase (rxn05361_c0), EC 4.2.1.0
   4-methyl-3-hydroxy-hexanoyl-ACP <-> H2O + 4-methyl-trans-hex-2-enoyl-ACP  (cytosol)
   Genes: CF_S4_assembly.RAST.CDS.1654 or (CF_S4_assembly.RAST.CDS.2252 or CF_S4_assembly.RAST.CDS.2252_mRNA)

334. 4-methyl-trans-hex-2-enoyl-ACP:NAD+ oxidoreductase (A-specific) (rxn05433_c0), EC 1.3.1.0
   NADH + H+ + 4-methyl-trans-hex-2-enoyl-ACP -> NAD + 4-methyl-hexanoyl-ACP  (cytosol)
   Genes: CF_S4_assembly.RAST.CDS.4231 or CF_S4_assembly.RAST.CDS.4231_mRNA

335. Biotin sulfoxide reductase (rxn08178_c0)
   NADH + H+ + d-biotin d-sulfoxide -> H2O + NAD + BIOT  (cytosol)
   Genes: CF_S4_assembly.RAST.CDS.2037 or CF_S4_assembly.RAST.CDS.2037

336. stearoyl-lipoteichoic acid synthesis (n=24), linked, N-acetylglucosamine substituted (rxn10309_c0), EC 2.7.8.-
   24 UDP-N-acetylglucosamine + Stearoyllipoteichoic acid (n=24), linked, unsubstituted <-> 24 UDP + Stearoyllipoteichoic acid (n=24), linked, N-acetyl-D-glucosamine  (cytosol)
   Genes: CF_S4_assembly.RAST.CDS.3965 or CF_S4_assembly.RAST.CDS.3965_mRNA

337. FACOAL150(ISO) (rxn05249_c0), EC 6.2.1.3
   ATP + CoA + fa3 -> PPi + AMP + fa3coa  (cytosol)
   Genes: CF_S4_assembly.RAST.CDS.4454 or CF_S4_assembly.RAST.CDS.4454_mRNA

338. Dihydrolipoamide:NAD+ oxidoreductase (rxn01241_c0), EC 1.8.1.4
   NAD + Dihydrolipoamide <-> NADH + H+ + Lipoamide  (cytosol)
   Genes: CF_S4_assembly.RAST.CDS.2311 or CF_S4_assembly.RAST.CDS.2311

339. isohexadecanoyl-lipoteichoic acid synthesis (n=24), linked, N-acetylglucosamine substituted (rxn10315_c0), EC 2.7.8.-
   24 UDP-N-acetylglucosamine + Isohexadecanoyllipoteichoic acid (n=24), linked, unsubstituted <-> 24 UDP + Isohexadecanoyllipoteichoic acid (n=24), linked, N-acetyl-D-glucosamine  (cytosol)
   Genes: CF_S4_assembly.RAST.CDS.3965 or CF_S4_assembly.RAST.CDS.3965_mRNA

340. Lysophospholipase L2 (2-acylglycerophosphotidate, n-C14:1) (rxn08819_c0), EC 3.1.1.5
   H2O + 2-tetradec-7-enoyl-sn-glycerol 3-phosphate -> 2 H+ + Glycerol-3-phosphate + tetradecenoate  (cytosol)
   Genes: CF_S4_assembly.RAST.CDS.4000 or CF_S4_assembly.RAST.CDS.4000_mRNA

341. murein D,D-endopeptidase (murein4px4px4p) (periplasm) (rxn08898_c0)
   H2O + three disacharide linked murein units (tetrapeptide crosslinked tetrapeptide (A2pm->D-ala) & tetrapeptide corsslinked tetrapeptide (A2pm->D-ala)) (middle of chain) <-> three disacharide linked murein units (tetrapeptide crosslinked tetrapeptide (A2pm->D-ala), one uncrosslinked tetrapaptide) (middle of chain)  (cytosol)
   Genes: CF_S4_assembly.RAST.CDS.1436 or CF_S4_assembly.RAST.CDS.1436_mRNA or CF_S4_assembly.RAST.CDS.1787 or CF_S4_assembly.RAST.CDS.1787_mRNA or CF_S4_assembly.RAST.CDS.3010 or CF_S4_assembly.RAST.CDS.3010_mRNA or CF_S4_assembly.RAST.CDS.390 or CF_S4_assembly.RAST.CDS.390_mRNA

342. murein D,D-endopeptidase (murein5px4p) (periplasm) (rxn08897_c0)
   H2O + two disacharide linked murein units, pentapeptide crosslinked tetrapeptide (A2pm->D-ala) (middle of chain) <-> two linked disacharide pentapeptide and tetrapeptide murein units (uncrosslinked, middle of chain)  (cytosol)
   Genes: CF_S4_assembly.RAST.CDS.213 or CF_S4_assembly.RAST.CDS.213_mRNA

343. diacylglycerol kinase (n-C12:0) (rxn08294_c0), EC 2.7.1.107
   ATP + 1,2-Diacyl-sn-glycerol didodecanoyl -> ADP + 1,2-didodecanoyl-sn-glycerol 3-phosphate  (cytosol)
   Genes: CF_S4_assembly.RAST.CDS.3654 or CF_S4_assembly.RAST.CDS.3654_mRNA

344. CDP-diacylglycerol synthetase (n-C12:0) (rxn08306_c0), EC 2.7.7.41
   CTP + 1,2-didodecanoyl-sn-glycerol 3-phosphate -> PPi + H+ + CDP-1,2-didodecanoylglycerol  (cytosol)
   Genes: CF_S4_assembly.RAST.CDS.2257 or CF_S4_assembly.RAST.CDS.2257_mRNA

345. CDP-Diacylglycerol pyrophostatase (n-C12:0) (rxn08199_c0), EC 3.6.1.26
   H2O + CDP-1,2-didodecanoylglycerol -> CMP + H+ + 1,2-didodecanoyl-sn-glycerol 3-phosphate  (cytosol)
   Genes: CF_S4_assembly.RAST.CDS.1936 or CF_S4_assembly.RAST.CDS.1936_mRNA

346. FMNH2-dependent monooxygenase (rxn08467_c0), EC 1.14.14.5
   O2 + FMNH2 + Isethionate -> H2O + FMN + H+ + Sulfite + Glycolaldehyde  (cytosol)
   Genes: CF_S4_assembly.RAST.CDS.1666 or CF_S4_assembly.RAST.CDS.1666_mRNA

347. 4-amino-5-hydroxymethyl-2-methylpyrimidine synthetase (rxn09997_c0)
   0.5 O2 + Phosphate + H+ + Glycolaldehyde + Toxopyrimidine -> H2O + AIR  (cytosol)
   Genes: unknown gene

348. 4-amino-2-methyl-5-phosphomethylpyrimidine synthetase (rxn08131_c0)
   H2O + NAD + AIR <-> NADH + 2 Formate + 4 H+ + 4-Amino-5-phosphomethyl-2-methylpyrimidine  (cytosol)
   Genes: CF_S4_assembly.RAST.CDS.4545 or CF_S4_assembly.RAST.CDS.4545_mRNA

349. nucleoside-triphosphatase (XTP) (rxn09012_c0), EC 3.6.1.-, 3.6.1.15
   H2O + XTP -> Phosphate + H+ + XDP  (cytosol)
   Genes: (CF_S4_assembly.RAST.CDS.2427 or CF_S4_assembly.RAST.CDS.2427_mRNA) or CF_S4_assembly.RAST.CDS.2427

350. Gp4G hydrolase (rxn08667_c0)
   H2O + GppppG <-> 2 GDP  (cytosol)
   Genes: CF_S4_assembly.RAST.CDS.2381 or CF_S4_assembly.RAST.CDS.2381_mRNA

351. 6 phospho beta D glucosyl 1 4 D glucose 6 phosphoglucohydrolase (rxn00608_c0), EC 3.2.1.86
   H2O + cellobiose 6-phoshate -> D-Glucose + D-glucose-6-phosphate  (cytosol)
   Genes: CF_S4_assembly.RAST.CDS.1124 or CF_S4_assembly.RAST.CDS.1124_mRNA or CF_S4_assembly.RAST.CDS.1573 or CF_S4_assembly.RAST.CDS.1573_mRNA or CF_S4_assembly.RAST.CDS.1820 or CF_S4_assembly.RAST.CDS.1820_mRNA or CF_S4_assembly.RAST.CDS.2689 or CF_S4_assembly.RAST.CDS.2689_mRNA or CF_S4_assembly.RAST.CDS.2745 or CF_S4_assembly.RAST.CDS.2745_mRNA or CF_S4_assembly.RAST.CDS.3538 or CF_S4_assembly.RAST.CDS.3538_mRNA or CF_S4_assembly.RAST.CDS.3786 or CF_S4_assembly.RAST.CDS.3786_mRNA or CF_S4_assembly.RAST.CDS.3927 or CF_S4_assembly.RAST.CDS.3927_mRNA or CF_S4_assembly.RAST.CDS.784 or CF_S4_assembly.RAST.CDS.784_mRNA

352. 8-methyl-trans-non-2-enoyl-ACP:NAD+ oxidoreductase (A-specific) (rxn05447_c0), EC 1.3.1.0
   NADH + H+ + 8-methyl-trans-non-2-enoyl-ACP -> NAD + 8-methyl-nonanoyl-ACP  (cytosol)
   Genes: CF_S4_assembly.RAST.CDS.4231 or CF_S4_assembly.RAST.CDS.4231_mRNA

353. Undecaprenyl-diphospho-N-acetylmuramoyl-(N-acetylglucosamine)- (rxn03409_c0), EC 6.3.1.2
   ATP + NH3 + Undecaprenyl-diphospho-N-acetylmuramoyl--N-acetylglucosamine-L-ala-D-glu-meso-2-6-diaminopimeloyl-D-ala-D-ala -> ADP + Phosphate + H+ + Undecaprenyl-diphospho-N-acetylmuramoyl-(N-acetylglucosamine)-L-alanyl-D-glutaminyl-meso-2,6-diaminopimeloyl-D-alanyl-D-alanine  (cytosol)
   Genes: CF_S4_assembly.RAST.CDS.3122 or CF_S4_assembly.RAST.CDS.3122_mRNA

354. mRNA synthesis (rxn05295_c0)
   0.524496 ATP + 0.644609 GTP + 0.400378 CTP + 0.432409 UTP -> mRNA + 2.00189 PPi  (cytosol)
   Genes: (CF_S4_assembly.RAST.CDS.4183 or CF_S4_assembly.RAST.CDS.4183_mRNA) and (CF_S4_assembly.RAST.CDS.4535 or CF_S4_assembly.RAST.CDS.4535_mRNA or CF_S4_assembly.RAST.CDS.4536 or CF_S4_assembly.RAST.CDS.4536_mRNA) and CF_S4_assembly.RAST.CDS.48 and (CF_S4_assembly.RAST.CDS.4571 or CF_S4_assembly.RAST.CDS.4571_mRNA) and (CF_S4_assembly.RAST.CDS.2540 or CF_S4_assembly.RAST.CDS.2540_mRNA) and (CF_S4_assembly.RAST.CDS.3024 or CF_S4_assembly.RAST.CDS.3024_mRNA) and (CF_S4_assembly.RAST.CDS.4399 or CF_S4_assembly.RAST.CDS.4399_mRNA)

355. 3-hydroxyacyl-[acyl-carrier-protein] dehydratase (n-C14:1) (rxn07977_c0), EC 4.2.1.61
   (R)-3-hydroxy-cis-myristol-7-eoyl-[acyl-carrier protein] <-> H2O + trans-3-cis-7-myristoleoyl-[acyl-carrier protein]  (cytosol)
   Genes: CF_S4_assembly.RAST.CDS.1654 or (CF_S4_assembly.RAST.CDS.2252 or CF_S4_assembly.RAST.CDS.2252_mRNA)

356. Acetamide amidohydrolase (rxn00231_c0), EC 3.5.1.4
   H2O + Acetamide -> NH3 + Acetate  (cytosol)
   Genes: CF_S4_assembly.RAST.CDS.4129 or CF_S4_assembly.RAST.CDS.4129_mRNA

357. myristoyl-lipoteichoic acid synthesis (n=24), linked, N-acetylglucosamine substituted (rxn10308_c0), EC 2.7.8.-
   24 UDP-N-acetylglucosamine + Myristoyllipoteichoic acid (n=24), linked, unsubstituted <-> 24 UDP + Myristoyllipoteichoic acid (n=24), linked, N-acetyl-D-glucosamine  (cytosol)
   Genes: CF_S4_assembly.RAST.CDS.3965 or CF_S4_assembly.RAST.CDS.3965_mRNA

358. protein dithiol NADP plus oxidoreductase (rxn06526_c0), EC 1.8.1.8
   NADP + Protein dithiol <-> NADPH + H+ + Protein disulfide  (cytosol)
   Genes: CF_S4_assembly.RAST.CDS.3227 or CF_S4_assembly.RAST.CDS.3227_mRNA or CF_S4_assembly.RAST.CDS.3696 or CF_S4_assembly.RAST.CDS.3696_mRNA

359. Cystathionine L-homocysteine-lyase (deaminating) (rxn00950_c0), EC 4.4.1.8
   H2O + Cystathionine -> NH3 + Pyruvate + Homocysteine  (cytosol)
   Genes: CF_S4_assembly.RAST.CDS.2593 or CF_S4_assembly.RAST.CDS.2593_mRNA or CF_S4_assembly.RAST.CDS.280 or CF_S4_assembly.RAST.CDS.280_mRNA or CF_S4_assembly.RAST.CDS.3611 or CF_S4_assembly.RAST.CDS.3611_mRNA

360. isotetradecanoyl-Diacylglycerol kinase (rxn10255_c0), EC 2.7.1.107
   ATP + 1,2-Diisotetradecanoyl-sn-glycerol <-> ADP + 1,2-diisotetradecanoyl-sn-glycerol 3-phosphate  (cytosol)
   Genes: CF_S4_assembly.RAST.CDS.3654 or CF_S4_assembly.RAST.CDS.3654_mRNA

361. isotetradecanoyl-phosphatidate cytidylyltransferase (rxn10222_c0), EC 2.7.7.41
   CTP + 1,2-diisotetradecanoyl-sn-glycerol 3-phosphate -> PPi + H+ + CDP-1,2-diisotetradecanoylglycerol  (cytosol)
   Genes: CF_S4_assembly.RAST.CDS.2257 or CF_S4_assembly.RAST.CDS.2257_mRNA

362. isotetradecanoyl-lipoteichoic acid synthesis (n=24), linked, N-acetylglucosamine substituted (rxn10312_c0), EC 2.7.8.-
   24 UDP-N-acetylglucosamine + Isotetradecanoyllipoteichoic acid (n=24), linked, unsubstituted <-> 24 UDP + Isotetradecanoyllipoteichoic acid (n=24), linked, N-acetyl-D-glucosamine  (cytosol)
   Genes: CF_S4_assembly.RAST.CDS.3965 or CF_S4_assembly.RAST.CDS.3965_mRNA

363. polyphosphate kinase (rxn00104_c0), EC 2.7.4.1
   ATP + PPi + H+ <-> ADP + Triphosphate  (cytosol)
   Genes: CF_S4_assembly.RAST.CDS.3931 or CF_S4_assembly.RAST.CDS.3931_mRNA

364. Triphosphate phosphohydrolase (rxn00106_c0), EC 3.6.1.1, 3.6.1.25
   H2O + Triphosphate -> Phosphate + PPi + 2 H+  (cytosol)
   Genes: CF_S4_assembly.RAST.CDS.2556 or CF_S4_assembly.RAST.CDS.2556_mRNA

365. adenylate kinase (Inorganic triphosphate) (rxn10052_c0)
   AMP + Triphosphate <-> ADP + PPi  (cytosol)
   Genes: CF_S4_assembly.RAST.CDS.1197 or CF_S4_assembly.RAST.CDS.1197_mRNA

366. rxn42230_c0, EC 2.5.1.17
   2 ATP + Reduced-Flavoproteins + 2 Cbi(II) <-> 3 H+ + 2 Triphosphate + 2 Adenosyl cobinamide + Oxidized-Flavoproteins  (cytosol)
   Genes: CF_S4_assembly.RAST.CDS.3336 or CF_S4_assembly.RAST.CDS.3336_mRNA

367. Nucleoside triphosphate pyrophosphorylase (dttp) (rxn09014_c0), EC 3.6.1.-
   H2O + TTP -> PPi + 2 H+ + dTMP  (cytosol)
   Genes: CF_S4_assembly.RAST.CDS.3288 or CF_S4_assembly.RAST.CDS.3288_mRNA

368. diacylglycerol kinase (n-C14:0) (rxn08295_c0), EC 2.7.1.107
   ATP + 1,2-Diacyl-sn-glycerol ditetradecanoyl -> ADP + 1,2-ditetradecanoyl-sn-glycerol 3-phosphate  (cytosol)
   Genes: CF_S4_assembly.RAST.CDS.3654 or CF_S4_assembly.RAST.CDS.3654_mRNA

369. aldose reductase (acetol) (rxn08122_c0)
   NADH + H+ + Acetol <-> NAD + (R)-1,2-Propanediol  (cytosol)
   Genes: CF_S4_assembly.RAST.CDS.3194 or CF_S4_assembly.RAST.CDS.3194_mRNA

370. 4-(phosphonooxy)threonine:NAD oxidoreductase (rxn11663_c0), EC 1.1.1.262
   NAD + 4-(Phosphonooxy)-threonine -> NADH + CO2 + 3-Amino-2-oxopropyl phosphate  (cytosol)
   Genes: CF_S4_assembly.RAST.CDS.2378 or CF_S4_assembly.RAST.CDS.2378_mRNA

371. diacylglycerol kinase (n-C16:1) (rxn08298_c0), EC 2.7.1.107
   ATP + 1,2-Diacyl-sn-glycerol dihexadec-9-enoyl -> ADP + 1,2-dihexadec-9-enoyl-sn-glycerol 3-phosphate  (cytosol)
   Genes: CF_S4_assembly.RAST.CDS.3654 or CF_S4_assembly.RAST.CDS.3654_mRNA

372. CDP-diacylglycerol synthetase (n-C16:1) (rxn08310_c0), EC 2.7.7.41
   CTP + 1,2-dihexadec-9-enoyl-sn-glycerol 3-phosphate -> PPi + H+ + CDP-1,2-dihexadec-9-enoylglycerol  (cytosol)
   Genes: CF_S4_assembly.RAST.CDS.2257 or CF_S4_assembly.RAST.CDS.2257_mRNA

373. CDP-Diacylglycerol pyrophostatase (n-C16:1) (rxn08203_c0), EC 3.6.1.26
   H2O + CDP-1,2-dihexadec-9-enoylglycerol -> CMP + H+ + 1,2-dihexadec-9-enoyl-sn-glycerol 3-phosphate  (cytosol)
   Genes: CF_S4_assembly.RAST.CDS.1936 or CF_S4_assembly.RAST.CDS.1936_mRNA

374. Ferredoxin:NADP+ oxidoreductase (rxn14159_c0), EC 1.18.1.2
   NADPH + 2 Oxidizedferredoxin -> NADP + H+ + 2 Reducedferredoxin  (cytosol)
   Genes: CF_S4_assembly.RAST.CDS.1941

375. 4 amino 4 deoxy alpha L arabinopyranosyl ditrans octacis undecaprenyl phosphate lipid IVA 4 amino 4 deoxy beta L arabinopyranosyltransferase (rxn16615_c0), EC 2.4.2.43
   Lipid IV(A) + Undecaprenyl phosphate alpha-L-Ara4N <-> (2Z,6Z,10Z,14Z,18Z,22Z,26Z,30Z,34E,38E)-3,7,11,15,19,23,27,31,35,39,43-undecamethyltetratetraconta-2,6,10,14,18,22,26,30,34,38,42-undecaen-1-yl phosphate + Lipid IIA  (cytosol)
   Genes: CF_S4_assembly.RAST.CDS.2091

376. trans,trans,cis-geranylgeranyl-diphosphate:isopentenyl-diphosphategeranylgeranylcistransferase (rxn14061_c0), EC 2.5.1.-, 2.5.1.31
   Isopentenyldiphosphate + trans,trans,cis-Geranylgeranyl diphosphate -> PPi + H+ + ditrans,dicis-Pentaprenyl diphosphate  (cytosol)
   Genes: CF_S4_assembly.RAST.CDS.2258 or CF_S4_assembly.RAST.CDS.2258_mRNA

377. ditrans,dicis-pentaprenyl-diphosphate:isopentenyl-diphosphatepentaprenylcistransferase (rxn14333_c0), EC 2.5.1.-, 2.5.1.31
   Isopentenyldiphosphate + ditrans,dicis-Pentaprenyl diphosphate -> PPi + H+ + ditrans,tricis-Hexaprenyl diphosphate  (cytosol)
   Genes: CF_S4_assembly.RAST.CDS.2258 or CF_S4_assembly.RAST.CDS.2258_mRNA

378. ditrans,tricis-hexaprenyl-diphosphate:isopentenyl-diphosphatehexaprenylcistransferase (rxn14334_c0), EC 2.5.1.-, 2.5.1.31
   Isopentenyldiphosphate + ditrans,tricis-Hexaprenyl diphosphate -> PPi + H+ + ditrans,tetracis-Heptaprenyl diphosphate  (cytosol)
   Genes: CF_S4_assembly.RAST.CDS.2258 or CF_S4_assembly.RAST.CDS.2258_mRNA

379. ditrans,tetracis-heptaprenyl-diphosphate:isopentenyl-diphosphateheptaprenylcistransferase (rxn14040_c0), EC 2.5.1.-, 2.5.1.31
   Isopentenyldiphosphate + ditrans,tetracis-Heptaprenyl diphosphate -> PPi + H+ + ditrans,pentacis-Octaprenyl diphosphate  (cytosol)
   Genes: CF_S4_assembly.RAST.CDS.2258 or CF_S4_assembly.RAST.CDS.2258_mRNA

380. ditrans,pentacis-octaprenyl-diphosphate:isopentenyl-diphosphateoctaprenylcistransferase (rxn14011_c0), EC 2.5.1.-, 2.5.1.31
   Isopentenyldiphosphate + ditrans,pentacis-Octaprenyl diphosphate -> PPi + H+ + ditrans,hexacis-Nonaprenyl diphosphate  (cytosol)
   Genes: CF_S4_assembly.RAST.CDS.2258 or CF_S4_assembly.RAST.CDS.2258_mRNA

381. ditrans,hexacis-nonaprenyl-diphosphate:isopentenyl-diphosphatenonaprenylcistransferase (rxn13957_c0), EC 2.5.1.-, 2.5.1.31
   Isopentenyldiphosphate + ditrans,hexacis-Nonaprenyl diphosphate -> PPi + H+ + all trans Decaprenyl diphosphate  (cytosol)
   Genes: CF_S4_assembly.RAST.CDS.2258 or CF_S4_assembly.RAST.CDS.2258_mRNA

382. di trans poly cis decaprenyl diphosphate isopentenyl diphosphate undecaprenylcistransferase (rxn05030_c0), EC 2.5.1.-, 2.5.1.31
   Isopentenyldiphosphate + all trans Decaprenyl diphosphate -> PPi + H+ + Bactoprenyl diphosphate  (cytosol)
   Genes: CF_S4_assembly.RAST.CDS.2258 or CF_S4_assembly.RAST.CDS.2258_mRNA

383. RXN0-6576 (rxn26439_c0), EC 2.1.1.265
   S-Adenosyl-L-methionine + CPD0-2380 -> S-Adenosyl-homocysteine + methanetellurite  (cytosol)
   Genes: CF_S4_assembly.RAST.CDS.2771 or CF_S4_assembly.RAST.CDS.2771_mRNA

384. enterochelin synthase (rxn13827_c0)
   3 (2,3-Dihydroxybenzoyl)adenylate + 3 (L-Seryl)adenylate <-> 6 AMP + 9 H+ + Enterobactin  (cytosol)
   Genes: CF_S4_assembly.RAST.CDS.1365

385. Flavodoxin NADP plus reductase (rxn19704_c0), EC 1.18.1.2, 1.19.1.1
   NADP + H+ + Reduced-flavodoxins <-> NADPH + Oxidized-flavodoxins  (cytosol)
   Genes: (CF_S4_assembly.RAST.CDS.1661 or CF_S4_assembly.RAST.CDS.1661_mRNA or CF_S4_assembly.RAST.CDS.589) and CF_S4_assembly.RAST.CDS.1941

386. rxn04132 (rxn04132_c0)
   H2O + 5-Hydroxyisourate -> CO2 + H+ + (R)-Allantoin  (cytosol)
   Genes: unknown gene

387. ATP aminohydrolase (rxn00064_c0), EC 3.5.4.18
   H2O + ATP + H+ -> NH3 + ITP  (cytosol)
   Genes: unknown gene

388. rxn04133 (rxn04133_c0)
   H2O + 5-Hydroxyisourate -> CO2 + H+ + Allantoin  (cytosol)
   Genes: unknown gene

389. Allantoin amidohydrolase (rxn01748_c0), EC 3.5.2.5
   H2O + Allantoin <-> Allantoate  (cytosol)
   Genes: CF_S4_assembly.RAST.CDS.1240 or CF_S4_assembly.RAST.CDS.1240_mRNA

390. enterobactin Fe(III) binding (spontaneous) (rxn08502_e0)
   Enterobactin + fe3 <-> Fe-enterochlin  (extracellular)
   Genes: unknown gene

391. nitrite Reductase (Ubiquinole-8, periplasm) (rxn13647_c0)
   2 H2O + NH3 + 3 Ubiquinone-8 -> 2 H+ + Nitrite + 3 Ubiquinol-8  (cytosol)
   Genes: unknown gene

392. 3-ketoacyl-CoA thiolase (rxn08767_c0), EC 2.3.1.16
   Acetyl-CoA + H+ + Palmitoyl-CoA -> 3-Oxostearoyl-CoA + CoA  (cytosol)
   Genes: CF_S4_assembly.RAST.CDS.35

393. 3-hydroxyacyl-CoA dehydrogenase (3-oxooctadecanoyl-CoA) (rxn08700_c0), EC 1.1.1.35
   NADH + H+ + 3-Oxostearoyl-CoA -> NAD + (S)-3-Hydroxyoctadecanoyl-CoA  (cytosol)
   Genes: CF_S4_assembly.RAST.CDS.2802

394. 3-hydroxyacyl-CoA dehydratase (3-hydroxyoctadecanoyl-CoA) (rxn08413_c0), EC 4.2.1.17
   (S)-3-Hydroxyoctadecanoyl-CoA -> H2O + (2E)-Octadecenoyl-CoA  (cytosol)
   Genes: CF_S4_assembly.RAST.CDS.2804

395. biotin-carboxyl-carrier-protein:carbon-dioxide ligase (ADP-forming) (rxn06672_c0), EC 6.3.4.14
   ATP + H2CO3 + Holo-[carboxylase] -> ADP + Phosphate + H+ + Carboxybiotin-carboxyl-carrier protein  (cytosol)
   Genes: (CF_S4_assembly.RAST.CDS.2941 or CF_S4_assembly.RAST.CDS.2941_mRNA) and (CF_S4_assembly.RAST.CDS.2942 or CF_S4_assembly.RAST.CDS.2942_mRNA) and CF_S4_assembly.RAST.CDS.4711

396. Acetyl-CoA:carbon-dioxide ligase (ADP-forming) (rxn06673_c0), EC 6.4.1.2
   Acetyl-CoA + Carboxybiotin-carboxyl-carrier protein -> Malonyl-CoA + Holo-[carboxylase]  (cytosol)
   Genes: (CF_S4_assembly.RAST.CDS.2247 or CF_S4_assembly.RAST.CDS.2247_mRNA) and (CF_S4_assembly.RAST.CDS.57 or CF_S4_assembly.RAST.CDS.57_mRNA)

397. reduced riboflavin NAD plus oxidoreductase (rxn08521_c0), EC 1.5.1.30, 1.5.1.41
   NADH + 2 H+ + Riboflavin <-> NAD + Reduced riboflavin  (cytosol)
   Genes: CF_S4_assembly.RAST.CDS.4018

398. reduced-riboflavin:NADP+ oxidoreductase (rxn03976_c0), EC 1.5.1.30, 1.5.1.41
   NADP + Reduced riboflavin <-> NADPH + 2 H+ + Riboflavin  (cytosol)
   Genes: CF_S4_assembly.RAST.CDS.4018